Nitrogen metabolism in Haemophilus sputorum CCUG 13788
Subsystem of AGORA 1.03 Haemophilus sputorum CCUG 13788, a genome-scale metabolic model of Haemophilus sputorum CCUG 13788. It holds 6 reactions and 18 genes.

reaction | equation | compartment | EC | gene rule | PMID
Nitrate reductase (Ubiquinol-8) | 2 H+ [cytosol] + Nitrate [cytosol] + Ubiquinol-8 [cytosol] => H2O [cytosol] + 2 H+ [extracellular space] + Nitrite [cytosol] + Ubiquinone-8 [cytosol] | several | - | g.23371.CDS.453 or (g.23371.CDS.73 and g.23371.CDS.292 and g.23371.CDS.190 and g.23371.CDS.907) | -
Nitrate reductase (Menaquinol-8) | 2 H+ [cytosol] + Menaquinol 8 [cytosol] + Nitrate [cytosol] => H2O [cytosol] + 2 H+ [extracellular space] + Menaquinone 8 [cytosol] + Nitrite [cytosol] | several | - | g.23371.CDS.453 | -
Respiratory nitrate reductase, periplasmic (Menaquinol) | Menaquinol 8 [cytosol] + Nitrate [extracellular space] => H2O [extracellular space] + Menaquinone 8 [cytosol] + Nitrite [extracellular space] | several | - | 1035839.4.peg.212 and 1035839.4.peg.213 and 1035839.4.peg.214 and 1035839.4.peg.215 and 1035839.4.peg.216 and 1035839.4.peg.217 and 1035839.4.peg.218 | -
Ammonia-forming cytochrome c nitrite reductase, periplasmic (Menaquinol) | 2 H+ [extracellular space] + 3 Menaquinol 8 [cytosol] + Nitrite [extracellular space] => 2 H2O [extracellular space] + 3 Menaquinone 8 [cytosol] + Ammonium [extracellular space] | several | - | 1035839.4.peg.1825 and 1035839.4.peg.1826 and 1035839.4.peg.1827 and 1035839.4.peg.1828 and 1035839.4.peg.1860 and 1035839.4.peg.1862 | -
Ammonia-forming cytochrome c nitrite reductase, periplasmic (Ubiquinol) | 2 H+ [extracellular space] + Nitrite [extracellular space] + 3 Ubiquinol-8 [cytosol] => 2 H2O [extracellular space] + Ammonium [extracellular space] + 3 Ubiquinone-8 [cytosol] | several | - | 1035839.4.peg.1825 and 1035839.4.peg.1826 and 1035839.4.peg.1827 and 1035839.4.peg.1828 and 1035839.4.peg.1860 and 1035839.4.peg.1862 | -
Respiratory nitrate reductase, periplasmic (Ubiquinol) | Nitrate [extracellular space] + Ubiquinol-8 [cytosol] => H2O [extracellular space] + Nitrite [extracellular space] + Ubiquinone-8 [cytosol] | several | - | 1035839.4.peg.212 and 1035839.4.peg.213 and 1035839.4.peg.214 and 1035839.4.peg.215 and 1035839.4.peg.216 and 1035839.4.peg.217 and 1035839.4.peg.218 | -

Genes: 1035839.4.peg.1825, 1035839.4.peg.1826, 1035839.4.peg.1827, 1035839.4.peg.1828, 1035839.4.peg.1860, 1035839.4.peg.1862, g.23371.CDS.453, g.23371.CDS.73, g.23371.CDS.292, g.23371.CDS.190, g.23371.CDS.907, 1035839.4.peg.212, 1035839.4.peg.213, 1035839.4.peg.214, 1035839.4.peg.215, 1035839.4.peg.216, 1035839.4.peg.217, 1035839.4.peg.218